Bradyrhizobium_sp__Leaf396_SEED_model (roschlec/phdproject): Atrazine degradation
Organism: Bradyrhizobium sp. Leaf396
3 reactions and 3 genes.
The model file names no subsystems; reactions are grouped by the subsystem or pathway that their identifiers have in BiGG, VMH, KEGG or MetaCyc, so a group may be only a fragment of its pathway.

1. 4 ethylamino 2 hydroxy 6 isopropylamino 1 3 5 triazine ethylaminohydrolase (rxn07177_c0), EC 3.5.99.3
   H2O + 2-Chloro-4-hydroxy-6-amino-1,3,5-triazine <-> H+ + Cl- + Ammelide  (cytosol_0)
   Genes: fig|1736363.4.peg.3943

2. 4 Ethylamino 2 hydroxy 6 isopropylamino 1 3 5 triazine ethylaminohydrolase (rxn03845_c0), EC 3.5.4.43, 3.5.99.3
   H2O + H+ + Hydroxyatrazine <-> Ethylamine + N-Isopropylammelide  (cytosol_0)
   Genes: fig|1736363.4.peg.3943

3. biuret amidohydrolase (rxn03849_c0), EC 3.5.1.84
   H2O + Biuret <-> NH3 + Allophanate  (cytosol_0)
   Genes: fig|1736363.4.peg.5177 or fig|1736363.4.peg.18

Genes: fig|1736363.4.peg.3943, fig|1736363.4.peg.5177, fig|1736363.4.peg.18